One subsystem of EMBL GEMs Alloprevotella rava F0323, a genome-scale metabolic model of Alloprevotella rava F0323: 3 reactions and 2 genes.
The model file names no subsystems; reactions are grouped by the subsystem or pathway that their identifiers have in BiGG, VMH, KEGG or MetaCyc, so a group may be only a fragment of its pathway.

1. Glutamine synthetase, EC 6.3.1.2
   ATP + L-Glutamate + Ammonium → ADP + L-Glutamine + H+ + Phosphate  (cytosol)
   Genes: WP_009346854.1

2. Glutamate dehydrogenase  NAD, EC 1.4.1.4
   L-Glutamate + H2O + NAD+ → 2-Oxoglutarate + H+ + NADH + Ammonium  (cytosol)
   Genes: WP_009346556.1

3. Glutamate dehydrogenase (NADP), EC 1.4.1.4
   L-Glutamate + H2O + NADP+ ⇌ 2-Oxoglutarate + H+ + NADPH + Ammonium  (cytosol)
   Genes: WP_009346556.1

Genes: WP_009346854.1, WP_009346556.1

Subsystem: Glutamate metabolism